One subsystem of 525326.3 (emmamglass/ProbioticsAndWomensHealth), a genome-scale metabolic model of Lactobacillus paragasseri JV-V03: 4 reactions and 3 genes.
The model file names no subsystems; reactions are grouped by the subsystem or pathway that their identifiers have in BiGG, VMH, KEGG or MetaCyc, so a group may be only a fragment of its pathway.
The model names genes by KEGG entries, such as btp:D805_0402. These are probably homologs, not this organism's own genes.

1. Glycochenodeoxycholate amidohydrolase, EC 3.5.1.24
   Glycochenodeoxycholate + H2O <=> Glycine + Chenodiol  (cytosol)
   Genes: btp:D805_0402 or lpw:LpgJCM5343_07940 or lga:LGAS_0959

2. Glycocholate amidohydrolase, EC 3.5.1.24
   Glycocholate + H2O <=> Cholate + Glycine  (cytosol)
   Genes: btp:D805_0402 or lpw:LpgJCM5343_07940 or lga:LGAS_0959

3. Taurocholate amidohydrolase, EC 3.5.1.24
   Taurocholate + H2O <=> Taurine + Cholate  (cytosol)
   Genes: btp:D805_0402 or lpw:LpgJCM5343_07940 or lga:LGAS_0959

4. chenodeoxycholoyltaurine amidohydrolase, EC 3.5.1.24, 3.5.1.74
   Taurochenodeoxycholate + H2O <=> Taurine + Chenodiol  (cytosol)
   Genes: btp:D805_0402 or lpw:LpgJCM5343_07940 or lga:LGAS_0959

Subsystem: Primary bile acid biosynthesis